One subsystem of filtered-Reactions.tbl (DriesClose/Validation-PaRMMoSaHN), a genome-scale metabolic model of an organism or community that the file does not name: 5 reactions and 1 gene.

- H+ + O2 + strcoa -> H2O2 + (2E)-Octadecenoyl-CoA in the cytosol. acyl-CoA oxidase (octadecanoyl-CoA), peroxisomal (EC 1.3.3.6), encoded by HFBJIN_02665.
- O2 + Palmitoyl-CoA -> H2O2 + (2E)-Hexadecenoyl-CoA in the cytosol. acyl-CoA oxidase (hexadecanoyl-CoA), peroxisomal (EC 1.3.3.6), encoded by HFBJIN_02665.
- O2 + Myristoyl-CoA -> H2O2 + (2E)-Tetradecenoyl-CoA in the cytosol. acyl-CoA oxidase (EC 1.3.3.6), encoded by HFBJIN_02665.
- O2 + Lauroyl-CoA -> H2O2 + (2E)-Dodecenoyl-CoA in the cytosol. acyl-CoA oxidase (dodecanoyl-CoA), peroxisomal (EC 1.3.3.6), encoded by HFBJIN_02665.
- O2 + Decanoyl-CoA -> H2O2 + (2E)-Decenoyl-CoA in the cytosol. acyl-CoA oxidase (decanoyl-CoA), peroxisomal (EC 1.3.3.6), encoded by HFBJIN_02665.

Subsystem: oleate beta-oxidation (isomerase-dependent, yeast)